2-Acyl-sn-glycero-3-phosphoglycerol (N-C14:0) metabolism (SMP0698848)

Organism: Providencia alcalifaciens DSM 30120
Category: Metabolite Pathway / Metabolic
Propagated by homology from SMP0653532

Description:
The metabolism of 1-Acyl-sn-glycero-3-phosphoethanolamine compounds represents a tightly coordinated sequence of biosynthetic and degradative processes that connect lipid metabolism with central carbon pathways such as glycolysis. The pathway typically begins with the formation of glycerol 3-phosphate, generated through the NADPH-dependent reduction of dihydroxyacetone phosphate (DHAP) by glycerol-3-phosphate dehydrogenase, linking the lipid pathway to glycolytic intermediates. This glycerol 3-phosphate then serves as a foundational scaffold for phospholipid biosynthesis. In the first acylation step, glycerol-3-phosphate acyltransferase transfers an acyl group from a corresponding acyl-CoA (such as lauroyl-, myristoyl-, or palmitoyl-CoA) to the sn-1 position, producing a lysophosphatidic acid (LysoPA) species. A second acyl chain, typically unsaturated, is added at the sn-2 position by 1-acylglycerol-3-phosphate O-acyltransferase, forming a fully acylated phosphatidic acid (PA). This PA is then activated by CDP-diglyceride synthetase using cytidine triphosphate (CTP) to yield CDP-diacylglycerol (CDP-DG), a key intermediate in the biosynthesis of phospholipids. Through the action of phosphatidylserine synthase, L-serine is incorporated to form phosphatidylserine (PS), which is subsequently decarboxylated by phosphatidylserine decarboxylase to produce phosphatidylethanolamine (PE). This PE can then undergo N-acylation of its ethanolamine headgroup, catalyzed by phospholipase A1, which transfers an additional acyl group (often saturated) from an acyl-CoA to form 1-Acyl-sn-glycero-3-phosphoethanolamine (N-acyl-PE). At this point, the N-acyl-PE molecule may function as a membrane-associated signaling or structural lipid. However, it can also be routed back into central metabolism. Glycerophosphoryl diester phosphodiesterase hydrolyzes the compound to yield 1-acyl-sn-glycerol 3-phosphate, ethanolamine, and a proton. The liberated ethanolamine is further catabolized by ethanolamine ammonia-lyase, which converts it into acetaldehyde and ammonia. Acetaldehyde is then oxidized by acetaldehyde dehydrogenase in the presence of NAD⁺ and Coenzyme A to form acetyl-CoA, a core metabolic intermediate that feeds directly into the TCA cycle or glycolysis via the acetyl-CoA.